978 (emmaatlls/git_repository_emma): Alternate Carbon and Nitrogen source, Dipeptide Metabolism
Organism: an organism or community that the file does not name
13 reactions and 2 genes.
The model file names no subsystems; reactions are grouped by the subsystem or pathway that their identifiers have in BiGG, VMH, KEGG or MetaCyc, so a group may be only a fragment of its pathway.

1. Aminopeptidase  Ala His (AMPTASEAH)
   L alaninylhistidine + H2O → L-Alanine + L-Histidine  (cytosol)
   Genes: JMOCGI_00575 or JMOCGI_04706

2. Aminopeptidase  Ala Leu (AMPTASEAL)
   L alaninylleucine + H2O → L-Alanine + L-Leucine  (cytosol)
   Genes: JMOCGI_00575 or JMOCGI_04706

3. Hydrolysis of Leucylleucine in the small intestine for cellular uptake (LEULEULAPc), EC 3.4.13
   H2O + Leucylleucine ⇌ 2 L-Leucine  (cytosol)
   Genes: JMOCGI_00575 or JMOCGI_04706

4. Aminopeptidase  Ala Thr (AMPTASEAT)
   L alaninylthreonine + H2O → L-Alanine + L-Threonine  (cytosol)
   Genes: JMOCGI_00575 or JMOCGI_04706

5. Aminopeptidase  Ala Trp (AMPTASEATRP)
   L alaninyltryptophan + H2O → L-Alanine + L-Tryptophan  (cytosol)
   Genes: JMOCGI_00575 or JMOCGI_04706

6. Aminopeptidase  Gly Gln (AMPTASEGGLN)
   L glycinylglutamine + H2O → L-Glutamine + Glycine  (cytosol)
   Genes: JMOCGI_00575 or JMOCGI_04706

7. Aminopeptidase  Gly Glu (AMPTASEGGLU)
   L glycinylglutamate + H2O → L-Glutamate + Glycine  (cytosol)
   Genes: JMOCGI_00575 or JMOCGI_04706

8. Aminopeptidase  Gly Met (AMPTASEGM)
   L Glycinylmethionine + H2O → Glycine + L-Methionine  (cytosol)
   Genes: JMOCGI_00575 or JMOCGI_04706

9. Aminopeptidase  Gly Ser (AMPTASEGS)
   L glycinylserine + H2O → Glycine + L-Serine  (cytosol)
   Genes: JMOCGI_00575 or JMOCGI_04706

10. Aminopeptidase  His Gly (AMPTASEHG)
   H2O + L histidinylglycine → Glycine + L-Histidine  (cytosol)
   Genes: JMOCGI_00575 or JMOCGI_04706

11. Aminopeptidase  His His (AMPTASEHH)
   H2O + L histidinylhistidine → 2 L-Histidine  (cytosol)
   Genes: JMOCGI_00575 or JMOCGI_04706

12. Hydrolysis of glycylycine for uptake (GLYGLYCNc)
   Glycylglycine + H2O → 2 Glycine  (cytosol)
   Genes: JMOCGI_00575 or JMOCGI_04706

13. Hydrolysis of glycylphenylalanine (GLYPHEHYc), EC 3.4.11.2
   Glycylphenylalanine + H2O → Glycine + L-Phenylalanine  (cytosol)
   Genes: JMOCGI_00575 or JMOCGI_04706